AGORA2 Salmonella enterica subsp enterica serovar Senftenberg str SS209: Nucleotide sugar metabolism
Organism: Salmonella enterica subsp enterica serovar Senftenberg str SS209
6 reactions and 14 genes.

1. GTP:alpha-D-glucose-1-phosphate guanylyltransferase (AGPGT)
   D-Glucose 1-phosphate + GTP + H+ -> GDP-glucose + Diphosphate  (cytosol)
   Genes: WP_000011576.1 or SS209_RS08305

2. CDP-3,6-dideoxy-D-glucose 2-epimerase (DDOGE)
   CDP-3,6-dideoxy-D-glucose <-> CDP-3,6-dideoxy-D-mannose  (cytosol)
   Genes: SS209_RS07495

3. ADP:glucose-1-phosphate adenylyltransferase (G1PAT)
   ADP + D-Glucose 1-phosphate + H+ <-> ADP alpha-D-glucoside(2-) + phosphate  (cytosol)
   Genes: WP_001092269.1

4. Glucose-1-Phosphate Thymidylyltransferase (G1PTT), EC 2.7.7.24
   dTTP + D-Glucose 1-phosphate + H+ -> dTDP-glucose(2-) + Diphosphate  (cytosol)
   Genes: WP_000676080.1 or SS209_RS25610 or SS209_RS07480 or WP_023165990.1

5. DTDPglucose 4, 6-Dehydratase (TDPGDH), EC 4.2.1.46
   dTDP-glucose(2-) -> dTDP-4-dehydro-6-deoxy-alpha-D-glucose(2-) + H2O  (cytosol)
   Genes: SS209_RS25620 or SS209_RS07485 or WP_000697846.1 or WP_000822138.1

6. ATP:D-ribose-5-phosphate 1-phosphotransferase (R5PPT)
   ATP + alpha-D-Ribose 5-phosphate <-> ADP + H+ + D-Ribose 1,5-bisphosphate  (cytosol)
   Genes: WP_000068097.1 or SS209_RS20930